One subsystem of KBase model GCF_001586165.1, a genome-scale metabolic model of Obesumbacterium proteus: 9 reactions and 6 genes.
The model file names no subsystems; reactions are grouped by the subsystem or pathway that their identifiers have in BiGG, VMH, KEGG or MetaCyc, so a group may be only a fragment of its pathway.

1. D-ribulose 5-phosphate formate-lyase (L-3,4-dihydroxybutan-2-one 4-phosphate-forming), EC 4.1.99.12
   D-Ribulose5-phosphate => Formate + H+ + 3-4-dihydroxy-2-butanone4-phosphate  (cytosol)
   Genes: DSM2777_RS22180 and DSM2777_RS14770

2. 5-amino-6-(D-ribitylamino)uracil butanedionetransferase, EC 2.5.1.78
   4--1-D-Ribitylamino-5-aminouracil + 3-4-dihydroxy-2-butanone4-phosphate <=> 2 H2O + Phosphate + H+ + 6-7-Dimethyl-8--1-D-ribityllumazine  (cytosol)
   Genes: DSM2777_RS19850

3. 6,7-Dimethyl-8-(1-D-ribityl)lumazine:6,7-dimethyl-8-(1-D-ribityl)lumazine 2,3-butanediyltransferase, EC 2.5.1.9
   H+ + 2 6-7-Dimethyl-8--1-D-ribityllumazine => Riboflavin + 4--1-D-Ribitylamino-5-aminouracil  (cytosol)
   Genes: DSM2777_RS17070

4. ATP:riboflavin 5'-phosphotransferase, EC 2.7.1.26
   ATP + Riboflavin <=> ADP + FMN + H+  (cytosol)
   Genes: DSM2777_RS06930

5. ATP:FMN adenylyltransferase, EC 2.7.7.2
   ATP + FMN => PPi + FAD  (cytosol)
   Genes: DSM2777_RS06930

6. GTP 7,8-8,9-dihydrolase (diphosphate-forming), EC 3.5.4.25
   3 H2O + GTP => PPi + Formate + 3 H+ + 2,5-Diamino-6-(5'-phosphoribosylamino)-4-pyrimidineone  (cytosol)
   Genes: DSM2777_RS14770

7. 2,5-Diamino-6-hydroxy-4-(5-phosphoribosylamino)-pyrimidine 2-aminohydrolase, EC 3.5.4.26
   H2O + H+ + 2,5-Diamino-6-(5'-phosphoribosylamino)-4-pyrimidineone => NH3 + 5-Amino-6--5-phosphoribosylaminouracil  (cytosol)
   Genes: DSM2777_RS19855

8. 5-amino-6-(5-phosphoribitylamino)uracil:NADP+ 1'-oxidoreductase, EC 1.1.1.193
   NADP + 5-Amino-6--5-phosphoribitylaminouracil <=> NADPH + H+ + 5-Amino-6--5-phosphoribosylaminouracil  (cytosol)
   Genes: DSM2777_RS19855

9. pyrimidine phosphatase, EC 3.1.3.-, 3.1.3.104
   H2O + 5-Amino-6--5-phosphoribitylaminouracil => Phosphate + 4--1-D-Ribitylamino-5-aminouracil  (cytosol)

Genes: DSM2777_RS22180, DSM2777_RS14770, DSM2777_RS06930, DSM2777_RS19850, DSM2777_RS17070, DSM2777_RS19855

Subsystem: Riboflavin metabolism